One subsystem of Generated by homology with MetaCyc database (JunGeng/Microbiota-D3), a genome-scale metabolic model of an organism or community that the file does not name: 5 reactions and 7 genes.

- 2-phospho-D-glycerate <=> 3-phospho-D-glycerate in the system. 2,3-bisphosphoglycerate-independent phosphoglycerate mutase;2,3-bisphosphoglycerate-dependent phosphoglycerate mutase;cofactor-independent phosphoglycerate mutase (EC 5.4.2.12), encoded by WP_002569861.1 or WP_002574027.1 or WP_002574364.1. Rhea 15904; KEGG R01518.
- ATP + 3-phospho-D-glycerate <=> ADP + 3-phospho-D-glyceroyl-phosphate in the system. phosphoglycerate kinase;3-phosphoglycerate kinase (EC 2.7.2.3), encoded by WP_002574025.1. Rhea 14804; KEGG R01512.
- 2-phospho-D-glycerate <=> phosphoenolpyruvate + H2O in the system. enolase;phosphoglycerate enolase;phosphopyruvate hydratase (EC 4.2.1.11), encoded by WP_002575625.1. Rhea 10167; KEGG R00658.
- ADP + phosphoenolpyruvate + H+ => ATP + pyruvate in the system. pyruvate kinase (EC 2.7.1.40), encoded by WP_002567945.1. Rhea 18157; KEGG R00200.
- coenzyme A + NAD+ + pyruvate => acetyl-CoA + CO2 + NADH in the system. pyruvate dehydrogenase, encoded by WP_002577673.1. Rhea 28042; KEGG R00209.

Genes: WP_002569861.1, WP_002574027.1, WP_002574364.1, WP_002575625.1, WP_002577673.1, WP_002574025.1, WP_002567945.1

Subsystem: 1-butanol autotrophic biosynthesis (engineered)